One subsystem of AGORA2 Ruminococcaceae nov ERR1022311, a genome-scale metabolic model of Ruminococcaceae nov ERR1022311, version 2.01: 3 reactions and 4 genes.

1. 5aizc decarboxylase, EC 4.1.1.21
   5-amino-1-(5-phospho-D-ribosyl)imidazole-4-carboxylate + H+ -> 5-amino-1-(5-phospho-D-ribosyl)imidazole + CO2  (cytosol)
   Genes: (unknown gene and ERR1022311.contigs.RAST.CDS.2390) or ERR1022311.contigs.RAST.CDS.2390
   MetaNetX MNXR81638

2. 5-Nucleotidase (IMP), EC 3.1.3.5, 3.1.3.99
   H2O + IMP -> Inosine + phosphate  (cytosol)
   Genes: ERR1022311.contigs.RAST.CDS.2024
   Rhea 27721; KEGG R01126; MetaNetX MNXR102030

3. xanthine phosphoribosyltransferase, EC 2.4.2.22, 2.4.2.8
   5-Phospho-alpha-D-ribose 1-diphosphate + Xanthine -> Diphosphate + Xanthosine 5-phosphate  (cytosol)
   Genes: ERR1022311.contigs.RAST.CDS.1780 or ERR1022311.contigs.RAST.CDS.2518
   KEGG R02142; MetaNetX MNXR105243

Genes: ERR1022311.contigs.RAST.CDS.2390, ERR1022311.contigs.RAST.CDS.2024, ERR1022311.contigs.RAST.CDS.1780, ERR1022311.contigs.RAST.CDS.2518

Subsystem: Purine catabolism